L-arginine biosynthesis IV (archaebacteria) in an organism or community that the file does not name
Subsystem of CFT073 (PaulineGHG/aucomana), a genome-scale metabolic model of an organism or community that the file does not name. It holds 6 reactions and 11 genes.

reaction | equation | compartment | EC | gene rule | PMID
CARBPSYN-RXN: Carbamoyl-phosphate synthase | 2 ATP + hydrogencarbonate + L-glutamine + H2O -> L-glutamate + carbamoyl phosphate + 2 ADP + phosphate + 2 H+ | cytosol | - | (c0040) or (c0041) | -
ORNCARBAMTRANSFER-RXN: Ornithine carbamoyltransferase | L-ornithine + carbamoyl phosphate <-> H+ + L-citrulline + phosphate | cytosol | - | (c5348 and c5353) or (c3448) or (c5353) or (c5348) | -
ARGSUCCINSYN-RXN: Argininosuccinate synthase | L-aspartate + ATP + L-citrulline -> L-arginino-succinate + diphosphate + AMP + H+ | cytosol | - | c3929 | -
ARGSUCCINLYA-RXN: Argininosuccinate lyase | L-arginino-succinate <-> fumarate + L-arginine | cytosol | - | (c4990) or (c4919) | -
RXN-15007: Acetylornithine aminotransferase | an [amino-group carrier protein]-C-terminal-γ-(L-ornithyl)-L-glutamate + 2-oxoglutarate <-> L-glutamate + an [amino-group carrier protein]-C-terminal-γ-(L-glutamate 5-semialdehyde-2-yl)-L-glutamate | cytosol | - | (c2148) or (c4134) | -
RXN-15005: Acetylglutamate kinase | ATP + an [amino-group carrier protein]-C-terminal-γ-(L-glutamyl)-L-glutamate -> an [amino-group carrier protein]-C-terminal-γ-(5-phospho-L-glutamyl)-L-glutamate + ADP | cytosol | - | c4918 | -

Genes: c4990, c4919, c3929, c0040, c0041, c5348, c5353, c3448, c4918, c2148, c4134